A KEGG organism pathway
Organism: Xanthomonas oryzae pv. oryzae PXO86 (Prokaryotes > Bacteria > other Gammaproteobacteria > Xanthomonas)
Projected from a reference pathway through KEGG orthologs, so not all of it need apply to this organism.

Interactions and regulation (reference wiring, genes placed by orthology):
  Key: -> activation, -| inhibition, => induced expression, =| repressed expression, --- binding, -+- dissociation, ..> indirect effect, -/- lost interaction, ... state change.
  Sulfate/Thiosulfate is linked to the complex of AZ54_19650 [cysA] + AZ54_19655 [cysW] + AZ54_19660 [cysU] (relation type not given)
  Orthophosphate is linked to the complex of AZ54_13515 [pstB] + pstA + AZ54_13505 [pstC] + AZ54_13495 [pstS]/AZ54_13500 [pstS] (relation type not given)
  Lipopolysaccharide is linked to the complex of AZ54_20860 [wzt] + AZ54_20855 [wzm] (relation type not given)
  Alkanesulfonate is linked to AZ54_05060 [ssuB] (relation type not given)
  Sodium cation is linked to the complex of AZ54_23185 [natA] + AZ54_23180 [natB] (relation type not given)
  Fe3+ is linked to AZ54_19030 [afuA] (relation type not given)
  Molybdate is linked to the complex of AZ54_18605 [modC] + modB + AZ54_18595 [modA]/AZ54_19005 [modA] (relation type not given)
  Lipoprotein is linked to the complex of AZ54_12565 [lolD] + AZ54_12570 [lolC_E_F] (relation type not given)
  Putrescine is linked to the complex of potG + AZ54_10220 [potH] (relation type not given)
  Lipopolysaccharide is linked to the complex of AZ54_18050 [lptB] + AZ54_20630 [lptG] + AZ54_20635 [lptF] (relation type not given)
  Heme is linked to the complex of AZ54_11715 [ccmA] + AZ54_11710 [ccmB] + AZ54_11705 [ccmC]/AZ54_08960 [ccmC] (relation type not given)
  Maltose/Maltodextrin is linked to AZ54_12615 [msmX] (relation type not given)
  Betaine/Choline/L-Proline is linked to the complex of AZ54_01360 [opuA] + AZ54_01365 [opuC] (relation type not given)
  Galactose oligosaccharide/Cyclomaltodextrin/Maltodextrin is linked to AZ54_12615 [msmX] (relation type not given)
  Melibiose/Raffinose/Isomaltotriose is linked to AZ54_12615 [msmX] (relation type not given)
  Mannitol/D-Sorbitol is linked to AZ54_12615 [msmX] (relation type not given)
  D-Methionine is linked to the complex of AZ54_21220 [metN] + AZ54_21215 [metI] + AZ54_21210 [metQ] (relation type not given)
  Sucrose/Maltose/alpha,alpha-Trehalose is linked to AZ54_12615 [msmX] (relation type not given)
  Cellobiose is linked to AZ54_12615 [msmX] (relation type not given)
  alpha-1,5-L-Arabinobiose/alpha-1,5-L-Arabinotriose/alpha-1,5-L-Arabinotetraose is linked to AZ54_12615 [msmX] (relation type not given)
  Chitobiose is linked to AZ54_12615 [msmX] (relation type not given)
  Phospholipid is linked to the complex of AZ54_20775 [mlaF]/AZ54_23570 [mlaF] + AZ54_20765 [mlaE]/AZ54_23575 [mlaE] + AZ54_23585 [mlaC] + AZ54_20780 [mlaD]/AZ54_23580 [mlaD] + AZ54_23590 [mlaB] (relation type not given)
  D-Glucose/D-Mannose is linked to AZ54_12615 [msmX] (relation type not given)

Genes:
  AZ54_19665: sulfate transporter subunit [K23163]
  AZ54_19660: sulfate/thiosulfate transporter subunit [K02046]
  AZ54_19655: sulfate ABC transporter permease [K02047]
  AZ54_19650: sulfate ABC transporter ATP-binding protein [K02045; EC 7.3.2.3]
  AZ54_05060: sulfonate ABC transporter ATP-binding lipoprotein [K15555; EC 7.6.2.14]
  AZ54_18595: molybdenum ABC transporter substrate-binding protein [K02020]
  AZ54_19005: ABC transporter substrate-binding protein [K02020]
  modB (AZ54_18600): molybdate ABC transporter permease [K02018]
  AZ54_18605: molybdate ABC transporter ATP-binding protein [K02017; EC 7.3.2.5]
  AZ54_19030: ABC transporter substrate-binding protein [K02012]
  AZ54_10220: putrescine/spermidine ABC transporter permease [K11075]
  potG (AZ54_10215): putrescine/spermidine ABC transporter ATP-binding protein [K11076; EC 7.6.2.16]
  AZ54_01365: amino acid ABC transporter permease [K05845]
  AZ54_01360: ABC transporter ATP-binding protein [K05847; EC 7.6.2.9]
  AZ54_12615: glycerol-3-phosphate ABC transporter ATP-binding protein [K10112; EC 7.5.2.-]
  AZ54_23585: organic solvent ABC transporter [K07323]
  AZ54_20780: ABC transporter permease [K02067]
  AZ54_23580: mammalian cell entry protein [K02067]
  AZ54_20765: ABC transporter permease [K02066]
  AZ54_23575: ABC transporter permease [K02066]
  AZ54_23590: anti-sigma B factor antagonist [K07122]
  AZ54_20775: iron ABC transporter ATP-binding protein [K02065]
  AZ54_23570: ABC transporter ATP-binding protein [K02065]
  AZ54_13495: phosphate-binding protein [K02040]
  AZ54_13500: phosphate-binding protein [K02040]
  AZ54_13505: phosphate ABC transporter permease [K02037]
  pstA (AZ54_13510): phosphate transporter permease subunit PtsA [K02038]
  AZ54_13515: phosphate ABC transporter ATP-binding protein [K02036; EC 7.3.2.1]
  AZ54_21210: methionine ABC transporter substrate-binding protein [K02073]
  AZ54_21215: metal ABC transporter permease [K02072]
  AZ54_21220: methionine ABC transporter ATP-binding protein [K02071]
  AZ54_20855: sugar ABC transporter permease [K09690]
  AZ54_20860: ABC transporter ATP-binding protein [K09691; EC 7.5.2.14]
  AZ54_23180: sodium ABC transporter permease [K09696]
  AZ54_23185: ABC transporter ATP-binding protein [K09697; EC 7.2.2.4]
  AZ54_12570: cell division protein FtsX [K09808]
  AZ54_12565: ABC transporter ATP-binding protein [K09810; EC 7.6.2.-]
  AZ54_11700: heme exporter protein CcmD [K02196]
  AZ54_08955: heme exporter protein CcmD [K02196]
  AZ54_11705: heme ABC transporter permease [K02195]
  AZ54_08960: heme ABC transporter permease [K02195]
  AZ54_11710: heme ABC transporter permease [K02194]
  AZ54_11715: cytochrome C biogenesis protein CcmA [K02193; EC 7.6.2.5]
  AZ54_20635: membrane protein [K07091]
  AZ54_20630: membrane protein [K11720]
  AZ54_18050: lipopolysaccharide ABC transporter ATP-binding protein [K06861; EC 7.5.2.5]
  AZ54_02470: cell division protein FtsX [K09811]
  AZ54_02465: cell division protein FtsE [K09812]
  AZ54_12535: ATP-binding protein [K11085; EC 7.5.2.6]
  AZ54_06015: ABC transporter [K13409]
  AZ54_15620: ABC transporter [K13409]
  AZ54_16580: multidrug ABC transporter ATP-binding protein [K18893]
  AZ54_10865: ABC transporter ATP-binding protein [K16012]
  AZ54_10860: ABC transporter ATP-binding protein [K16013]

Name of this pathway: ABC transporters - Xanthomonas oryzae pv. oryzae PXO86
KEGG pathway xoy02010
Class: Environmental Information Processing > Membrane transport
